One subsystem of Path2Models BMID000000142027, a genome-scale metabolic model of Marinitoga piezophila (strain DSM 14283 / JCM 11233 / KA3): 1 reaction.
The model assigns no subsystems; reactions are grouped by the KEGG pathway of their KEGG reaction, so a group may be only a fragment of its pathway. Arrows are two-way because the pipeline did not curate directions.

1. R04999
   H2O + coumarin <-> H(+) + cis-2-coumarate  (intracellular)

Subsystem: Phenylpropanoid biosynthesis